Path2Models BMID000000140401: D-Alanine metabolism
Organism: Geobacter sp. (strain M18)
2 reactions and 4 genes.
The model assigns no subsystems; reactions are grouped by the KEGG pathway of their KEGG reaction, so a group may be only a fragment of its pathway. Arrows are two-way because the pipeline did not curate directions.

reaction | equation | compartment | EC | gene rule | PMID
MNXR614_i: D-alanine:D-alanine ligase (ADP-forming) | H(+) + D-alanyl-D-alanine + ADP + phosphate <=> 2 D-alanine zwitterion + ATP | intracellular | 6.3.2.4 | GM18_3884 or MetaCyc_GHZL_3956_MONOMER | -
MNXR626_i: alanine racemase | D-alanine zwitterion <=> L-alanine zwitterion | intracellular | 5.1.1.1 | GM18_0636 or MetaCyc_GHZL_647_MONOMER | -

Genes: GM18_3884, MetaCyc_GHZL_3956_MONOMER, GM18_0636, MetaCyc_GHZL_647_MONOMER